Path2Models BMID000000142361: Inositol phosphate metabolism
Organism: Helicobacter pylori 2017
1 reaction and 1 gene.
The model assigns no subsystems; reactions are grouped by the KEGG pathway of their KEGG reaction, so a group may be only a fragment of its pathway. Arrows are two-way because the pipeline did not curate directions.

1. D-glyceraldehyde-3-phosphate aldose-ketose-isomerase (MNXR5115_i), EC 5.3.1.1
   glycerone phosphate <=> D-glyceraldehyde 3-phosphate  (intracellular)
   Genes: hp2017_0198